Microbial metabolism in diverse environments - Grimontia kaedaensis (part 1 of 2)
KEGG pathway gkd01120
Organism: Grimontia kaedaensis (Prokaryotes > Bacteria > other Gammaproteobacteria > Grimontia)
Projected from a reference pathway through KEGG orthologs, so not all of it need apply to this organism.
Class: Pathway map

[Reductive pentose phosphate cycle (Calvin cycle) (module M00165, complete in this genome)]
1. CO2 + D-Ribulose 1,5-bisphosphate <=> 3-Phospho-D-glycerate. D-Ribulose 1,5-bisphosphate + CO2 + H2O <=> 2 3-Phospho-D-glycerate (R00024, EC 4.1.1.39). Catalysed by ribulose-bisphosphate carboxylase large chain: K6Q96_08555; ribulose-bisphosphate carboxylase small chain: K6Q96_08550.
2. 3-Phospho-D-glycerate <=> 3-Phospho-D-glyceroyl phosphate. ATP + 3-Phospho-D-glycerate <=> ADP + 3-Phospho-D-glyceroyl phosphate (R01512, EC 2.7.2.3). Catalysed by phosphoglycerate kinase: K6Q96_02405.
3. 3-Phospho-D-glyceroyl phosphate <=> D-Glyceraldehyde 3-phosphate. D-Glyceraldehyde 3-phosphate + Orthophosphate + NAD+ <=> 3-Phospho-D-glyceroyl phosphate + NADH + H+ (R01061, EC 1.2.1.12). Catalysed by glyceraldehyde 3-phosphate dehydrogenase (phosphorylating): gap (K6Q96_12150), K6Q96_23480.
4. D-Glyceraldehyde 3-phosphate <=> Glycerone phosphate (R01015, EC 5.3.1.1). Catalysed by triosephosphate isomerase (TIM): tpiA (K6Q96_00810).
5. D-Glyceraldehyde 3-phosphate + Glycerone phosphate <=> D-Fructose 1,6-bisphosphate. D-Fructose 1,6-bisphosphate <=> Glycerone phosphate + D-Glyceraldehyde 3-phosphate (R01068, EC 4.1.2.13). Catalysed by fructose-bisphosphate aldolase, class II: fbaA (K6Q96_02410), K6Q96_05995, fba (K6Q96_08560).
6. D-Fructose 1,6-bisphosphate <=> D-Fructose 6-phosphate. D-Fructose 1,6-bisphosphate + H2O <=> D-Fructose 6-phosphate + Orthophosphate (R00762, EC 3.1.3.11). Catalysed by fructose-1,6-bisphosphatase II: glpX (K6Q96_00845); fructose-1,6-bisphosphatase I: K6Q96_08570, fbp (K6Q96_15125).
7. D-Fructose 6-phosphate + D-Glyceraldehyde 3-phosphate <=> D-Erythrose 4-phosphate + D-Xylulose 5-phosphate (R01067, EC 2.2.1.1). Catalysed by transketolase: tkt (K6Q96_02395), tkt (K6Q96_23090).
8. D-Erythrose 4-phosphate + Glycerone phosphate <=> Sedoheptulose 1,7-bisphosphate. Sedoheptulose 1,7-bisphosphate <=> Glycerone phosphate + D-Erythrose 4-phosphate (R01829, EC 4.1.2.13). Catalysed by fructose-bisphosphate aldolase, class II: fbaA, K6Q96_05995, fba.
9. From the product of step 7: D-Erythrose 4-phosphate + D-Fructose 6-phosphate <=> Sedoheptulose 7-phosphate + D-Glyceraldehyde 3-phosphate. Sedoheptulose 7-phosphate + D-Glyceraldehyde 3-phosphate <=> D-Erythrose 4-phosphate + D-Fructose 6-phosphate (R08575, EC 2.2.1.2). Catalysed by transaldolase: tal (K6Q96_23085).
10. From the product of step 8: Sedoheptulose 1,7-bisphosphate <=> Sedoheptulose 7-phosphate. Reaction R01845. No gene is listed for this step.
11. Sedoheptulose 7-phosphate + D-Glyceraldehyde 3-phosphate <=> D-Ribose 5-phosphate + D-Xylulose 5-phosphate (R01641, EC 2.2.1.1). Catalysed by transketolase: tkt.
12. D-Ribose 5-phosphate <=> D-Ribulose 5-phosphate (R01056, EC 5.3.1.6). Catalysed by ribose 5-phosphate isomerase A: rpiA (K6Q96_02585).
13. From the product of step 11: D-Xylulose 5-phosphate <=> D-Ribulose 5-phosphate. D-Ribulose 5-phosphate <=> D-Xylulose 5-phosphate (R01529, EC 5.1.3.1). Catalysed by ribulose-phosphate 3-epimerase: rpe (K6Q96_01030).
14. D-Ribulose 5-phosphate <=> D-Ribulose 1,5-bisphosphate. ATP + D-Ribulose 5-phosphate <=> ADP + D-Ribulose 1,5-bisphosphate (R01523, EC 2.7.1.19). Catalysed by phosphoribulokinase: K6Q96_01115, K6Q96_08565.

[Pentose phosphate pathway (Pentose phosphate cycle) (module M00004, complete in this genome)]
1. beta-D-Glucose 6-phosphate <=> D-Glucono-1,5-lactone 6-phosphate. beta-D-Glucose 6-phosphate + NADP+ <=> D-Glucono-1,5-lactone 6-phosphate + NADPH + H+ (R02736, EC 1.1.1.363, 1.1.1.49). Catalysed by glucose-6-phosphate 1-dehydrogenase: zwf (K6Q96_10905). Alternatively: beta-D-Glucose 6-phosphate + NAD+ <=> D-Glucono-1,5-lactone 6-phosphate + NADH + H+ (R10907, EC 1.1.1.363). Catalysed by glucose-6-phosphate 1-dehydrogenase: zwf.
2. D-Glucono-1,5-lactone 6-phosphate <=> 6-Phospho-D-gluconate. D-Glucono-1,5-lactone 6-phosphate + H2O <=> 6-Phospho-D-gluconate (R02035, EC 3.1.1.31). Catalysed by 6-phosphogluconolactonase: pgl (K6Q96_10910).
3. 6-Phospho-D-gluconate <=> D-Ribulose 5-phosphate. 6-Phospho-D-gluconate + NADP+ <=> D-Ribulose 5-phosphate + CO2 + NADPH + H+ (R01528, EC 1.1.1.44). Catalysed by 6-phosphogluconate dehydrogenase: gnd (K6Q96_10915). Alternatively: 6-Phospho-D-gluconate + NAD+ <=> D-Ribulose 5-phosphate + CO2 + NADH + H+ (R10221, EC 1.1.1.343). Catalysed by 6-phosphogluconate dehydrogenase: gnd.
4. D-Ribulose 5-phosphate <=> D-Xylulose 5-phosphate. Reaction R01529 (rpe), as in step 13 of module M00165.
5. From the product of step 3: D-Ribulose 5-phosphate <=> D-Ribose 5-phosphate. Reaction R01056 (rpiA), as in step 12 of module M00165.
6. D-Ribose 5-phosphate + D-Xylulose 5-phosphate <=> Sedoheptulose 7-phosphate + D-Glyceraldehyde 3-phosphate. Reaction R01641 (tkt), as in step 11 of module M00165.
7. Sedoheptulose 7-phosphate + D-Glyceraldehyde 3-phosphate <=> D-Erythrose 4-phosphate + D-Fructose 6-phosphate. Reaction R08575 (tal), as in step 9 of module M00165.
8. D-Erythrose 4-phosphate + D-Xylulose 5-phosphate <=> D-Fructose 6-phosphate + D-Glyceraldehyde 3-phosphate. Reaction R01067 (tkt), as in step 7 of module M00165.
9. D-Fructose 6-phosphate <=> alpha-D-Glucose 6-phosphate. alpha-D-Glucose 6-phosphate <=> D-Fructose 6-phosphate (R13199, EC 5.3.1.9). Catalysed by glucose-6-phosphate isomerase: pgi (K6Q96_15395).
10. alpha-D-Glucose 6-phosphate <=> beta-D-Glucose 6-phosphate (R02739, EC 5.1.3.15, 5.3.1.9). Catalysed by glucose-6-phosphate 1-epimerase: K6Q96_12155; glucose-6-phosphate isomerase: pgi.

[Methylcitrate cycle (module M00982, complete in this genome)]
1. Oxaloacetate + Propanoyl-CoA <=> 2-Methylcitrate. 2-Methylcitrate + CoA <=> Propanoyl-CoA + Oxaloacetate + H2O (R00931, EC 2.3.3.5). Catalysed by 2-methylcitrate synthase: prpC (K6Q96_07440).
2. 2-Methylcitrate <=> 2-Methyl-trans-aconitate. 2-Methylcitrate <=> 2-Methyl-trans-aconitate + H2O (R11263, EC 4.2.1.117). Catalysed by 2-methylcitrate dehydratase (2-methyl-trans-aconitate forming): acnD (K6Q96_07445).
3. 2-Methyl-trans-aconitate <=> (Z)-But-2-ene-1,2,3-tricarboxylate (R11264, EC 5.3.3.-). Catalysed by 2-methylaconitate isomerase: prpF (K6Q96_07450).
4. (Z)-But-2-ene-1,2,3-tricarboxylate <=> (2S,3R)-3-Hydroxybutane-1,2,3-tricarboxylate. (2S,3R)-3-Hydroxybutane-1,2,3-tricarboxylate <=> (Z)-But-2-ene-1,2,3-tricarboxylate + H2O (R04425, EC 4.2.1.99). Catalysed by aconitate hydratase 2 / 2-methylisocitrate dehydratase: acnB (K6Q96_02060).
5. (2S,3R)-3-Hydroxybutane-1,2,3-tricarboxylate <=> Succinate. (2S,3R)-3-Hydroxybutane-1,2,3-tricarboxylate <=> Pyruvate + Succinate (R00409, EC 4.1.3.30). Catalysed by isocitrate/methylisocitrate lyase: aceA (K6Q96_13615); methylisocitrate lyase: prpB (K6Q96_07435).
6. Succinate <=> Fumarate. Quinone + Succinate <=> Hydroquinone + Fumarate (R02164, EC 1.3.5.1). Catalysed by succinate dehydrogenase flavoprotein subunit: sdhA (K6Q96_04955); succinate dehydrogenase iron-sulfur subunit: K6Q96_04960; succinate dehydrogenase cytochrome b subunit: sdhC (K6Q96_04945); succinate dehydrogenase membrane anchor subunit: sdhD (K6Q96_04950); succinate dehydrogenase flavoprotein subunit: frdA (K6Q96_15600); succinate dehydrogenase iron-sulfur subunit: K6Q96_15605; succinate dehydrogenase subunit C: frdC (K6Q96_15610); succinate dehydrogenase subunit D: frdD (K6Q96_15615).
7. Fumarate <=> (S)-Malate. (S)-Malate <=> Fumarate + H2O (R01082, EC 4.2.1.2). Catalysed by fumarate hydratase, class I: K6Q96_10235; fumarate hydratase, class II: K6Q96_18800, K6Q96_22840.
8. (S)-Malate <=> Oxaloacetate. (S)-Malate + NAD+ <=> Oxaloacetate + NADH + H+ (R00342, EC 1.1.1.37). Catalysed by malate dehydrogenase: mdh (K6Q96_15095).

[Ectoine biosynthesis, aspartate => ectoine (module M00033, complete in this genome)]
1. L-Aspartate <=> 4-Phospho-L-aspartate. ATP + L-Aspartate <=> ADP + 4-Phospho-L-aspartate (R00480, EC 2.7.2.4). Catalysed by aspartate kinase: lysC (K6Q96_01445), K6Q96_23500; bifunctional aspartokinase / homoserine dehydrogenase 1: thrA (K6Q96_14290); bifunctional aspartokinase / homoserine dehydrogenase 2: K6Q96_00915.
2. 4-Phospho-L-aspartate <=> L-Aspartate 4-semialdehyde. L-Aspartate 4-semialdehyde + Orthophosphate + NADP+ <=> 4-Phospho-L-aspartate + NADPH + H+ (R02291, EC 1.2.1.11). Catalysed by aspartate-semialdehyde dehydrogenase: K6Q96_04285, asd (K6Q96_12030).
3. L-Aspartate 4-semialdehyde <=> L-2,4-Diaminobutanoate. L-Glutamate + L-Aspartate 4-semialdehyde <=> 2-Oxoglutarate + L-2,4-Diaminobutanoate (R06977, EC 2.6.1.76). Catalysed by diaminobutyrate-2-oxoglutarate transaminase: K6Q96_11290, ectB (K6Q96_23490); L-2,4-diaminobutyrate transaminase: K6Q96_19890.
4. L-2,4-Diaminobutanoate <=> N(gamma)-Acetyldiaminobutyrate. L-2,4-Diaminobutanoate + Acetyl-CoA <=> N(gamma)-Acetyldiaminobutyrate + CoA (R06978, EC 2.3.1.178). Catalysed by L-2,4-diaminobutyric acid acetyltransferase: ectA (K6Q96_23485).
5. N(gamma)-Acetyldiaminobutyrate <=> Ectoine. N(gamma)-Acetyldiaminobutyrate <=> H2O + Ectoine (R06979, EC 4.2.1.108). Catalysed by L-ectoine synthase: K6Q96_23495.

[Assimilatory sulfate reduction, sulfate => H2S (module M00176, complete in this genome)]
1. Sulfate <=> Adenylyl sulfate. ATP + Sulfate <=> Diphosphate + Adenylyl sulfate (R00529, EC 2.7.7.4). Catalysed by sulfate adenylyltransferase subunit 1: cysN (K6Q96_01500), cysN (K6Q96_15170); sulfate adenylyltransferase subunit 2: cysD (K6Q96_01505), cysD (K6Q96_15175).
2. Adenylyl sulfate <=> 3'-Phosphoadenylyl sulfate. ATP + Adenylyl sulfate <=> ADP + 3'-Phosphoadenylyl sulfate (R00509, EC 2.7.1.25). Catalysed by adenylylsulfate kinase: cysC (K6Q96_15160).
3. 3'-Phosphoadenylyl sulfate <=> Sulfite. Thioredoxin + 3'-Phosphoadenylyl sulfate <=> Thioredoxin disulfide + Sulfite + Adenosine 3',5'-bisphosphate (R02021, EC 1.8.4.8). Catalysed by phosphoadenosine phosphosulfate reductase: K6Q96_15250.
4. Sulfite <=> Hydrogen sulfide. Hydrogen sulfide + 3 NADP+ + 3 H2O <=> Sulfite + 3 NADPH + 3 H+ (R00858, EC 1.8.1.2). Catalysed by sulfite reductase (NADPH) flavoprotein alpha-component: K6Q96_15260; sulfite reductase (NADPH) hemoprotein beta-component: cysI (K6Q96_15255).

[Ectoine degradation, ectoine => aspartate (module M00919, complete in this genome)]
1. Ectoine <=> N(alpha)-Acetyl-L-2,4-diaminobutyrate. Ectoine + H2O <=> N(alpha)-Acetyl-L-2,4-diaminobutyrate (R09800, EC 3.5.4.44). Catalysed by ectoine hydrolase: doeA (K6Q96_19910).
2. N(alpha)-Acetyl-L-2,4-diaminobutyrate <=> L-2,4-Diaminobutanoate. N(alpha)-Acetyl-L-2,4-diaminobutyrate + H2O <=> L-2,4-Diaminobutanoate + Acetate (R09801, EC 3.5.1.125). Catalysed by N2-acetyl-L-2,4-diaminobutanoate deacetylase: doeB (K6Q96_19905).
3. L-2,4-Diaminobutanoate <=> L-Aspartate 4-semialdehyde. Reaction R06977 (K6Q96_11290, ectB, K6Q96_19890), as in step 3 of module M00033.
4. L-Aspartate 4-semialdehyde <=> L-Aspartate. L-Aspartate 4-semialdehyde + NAD+ + H2O <=> L-Aspartate + NADH + H+ (R09805, EC 1.2.1.-). Catalysed by aspartate-semialdehyde dehydrogenase: K6Q96_19895.

[Dimethylsulfoniopropionate (DMSP) degradation, cleavage pathway, DMSP => acetyl-CoA (module M00991, complete in this genome)]
1. S,S-Dimethyl-beta-propiothetin <=> Dimethyl sulfide + 3-Hydroxypropanoate. S,S-Dimethyl-beta-propiothetin + H2O <=> Dimethyl sulfide + 3-Hydroxypropanoate (R13452). Catalysed by DMSP lyase: K6Q96_05700.
2. 3-Hydroxypropanoate <=> 3-Oxopropanoate (R13457). Catalysed by 3-hydroxypropionate dehydrogenase: K6Q96_05690.
3. 3-Oxopropanoate <=> Acetyl-CoA. 3-Oxopropanoate + CoA + NAD+ <=> Acetyl-CoA + CO2 + NADH + H+ (R00705, EC 1.2.1.18, 1.2.1.27). Catalysed by malonate-semialdehyde dehydrogenase (acetylating) / methylmalonate-semialdehyde dehydrogenase: K6Q96_05300, K6Q96_05685, K6Q96_06150. Alternatively: 3-Oxopropanoate + CoA + NADP+ <=> Acetyl-CoA + CO2 + NADPH + H+ (R00706, EC 1.2.1.18). Catalysed by malonate-semialdehyde dehydrogenase (acetylating) / methylmalonate-semialdehyde dehydrogenase: K6Q96_05300, K6Q96_05685, K6Q96_06150.

[Phosphate acetyltransferase-acetate kinase pathway, acetyl-CoA => acetate (module M00579, complete in this genome)]
1. Acetyl-CoA <=> Acetyl phosphate. Acetyl-CoA + Orthophosphate <=> CoA + Acetyl phosphate (R00230, EC 2.3.1.8). Catalysed by phosphate acetyltransferase: pta (K6Q96_19390); phosphate acetyltransferase: pta (K6Q96_12755).
2. Acetyl phosphate <=> Acetate. ATP + Acetate <=> ADP + Acetyl phosphate (R00315, EC 2.7.2.1). Catalysed by acetate kinase: K6Q96_12750, K6Q96_19020.

[Reductive citrate cycle (Arnon-Buchanan cycle) (module M00173, partly present)]
1. Acetyl-CoA <=> Pyruvate. Reaction R01196 or R10866. No gene is listed for this step.
2. Pyruvate <=> Phosphoenolpyruvate. ATP + Pyruvate + H2O <=> AMP + Phosphoenolpyruvate + Orthophosphate (R00199, EC 2.7.9.2). Catalysed by pyruvate, water dikinase: ppsA (K6Q96_05435), K6Q96_08770.
3. Phosphoenolpyruvate <=> Oxaloacetate. Orthophosphate + Oxaloacetate <=> H2O + Phosphoenolpyruvate + CO2 (R00345, EC 4.1.1.31). Catalysed by phosphoenolpyruvate carboxylase: ppc (K6Q96_00930).
4. Oxaloacetate <=> (S)-Malate. Reaction R00342 (mdh), as in step 8 of module M00982.
5. (S)-Malate <=> Fumarate. Reaction R01082 (K6Q96_10235, K6Q96_18800, K6Q96_22840), as in step 7 of module M00982.
6. Fumarate <=> Succinate. Reaction R02164 (sdhA, K6Q96_04960, sdhC, sdhD, frdA, K6Q96_15605, frdC, frdD), as in step 6 of module M00982.
7. Succinate <=> Succinyl-CoA. ATP + Succinate + CoA <=> ADP + Orthophosphate + Succinyl-CoA (R00405, EC 6.2.1.5). Catalysed by succinyl-CoA synthetase alpha subunit: sucD (K6Q96_04980); succinyl-CoA synthetase beta subunit: sucC (K6Q96_04975).
8. Succinyl-CoA <=> 2-Oxoglutarate. Reaction R01197. No gene is listed for this step.
9. 2-Oxoglutarate <=> Isocitrate. Isocitrate + NADP+ <=> 2-Oxoglutarate + CO2 + NADPH + H+ (R00267, EC 1.1.1.42). Catalysed by isocitrate dehydrogenase: icd (K6Q96_11780).
10. Isocitrate <=> cis-Aconitate. Isocitrate <=> cis-Aconitate + H2O (R01900, EC 4.2.1.3). Catalysed by aconitate hydratase 2 / 2-methylisocitrate dehydratase: acnB.
11. cis-Aconitate <=> Citrate. Citrate <=> cis-Aconitate + H2O (R01325, EC 4.2.1.3). Catalysed by aconitate hydratase 2 / 2-methylisocitrate dehydratase: acnB.
12. Citrate <=> (3S)-Citryl-CoA. Reaction R01322. No gene is listed for this step.
13. (3S)-Citryl-CoA <=> Oxaloacetate + Acetyl-CoA. Reaction R00354. No gene is listed for this step.

[Phenylacetate degradation, phenylaxetate => acetyl-CoA/succinyl-CoA (module M00878, partly present)]
1. Phenylacetic acid <=> Phenylacetyl-CoA. ATP + Phenylacetic acid + CoA <=> AMP + Diphosphate + Phenylacetyl-CoA (R02539, EC 6.2.1.30). Catalysed by phenylacetate-CoA ligase: paaF (K6Q96_19100).
2. Phenylacetyl-CoA <=> 2-(1,2-Epoxy-1,2-dihydrophenyl)acetyl-CoA. Phenylacetyl-CoA + Oxygen + NADPH + H+ <=> 2-(1,2-Epoxy-1,2-dihydrophenyl)acetyl-CoA + H2O + NADP+ (R09838, EC 1.14.13.149). Catalysed by ring-1,2-phenylacetyl-CoA epoxidase subunit PaaA: paaA (K6Q96_19075); ring-1,2-phenylacetyl-CoA epoxidase subunit PaaB: paaB (K6Q96_19070); ring-1,2-phenylacetyl-CoA epoxidase subunit PaaC: paaC (K6Q96_19065); ring-1,2-phenylacetyl-CoA epoxidase subunit PaaD: paaJ (K6Q96_19060); ring-1,2-phenylacetyl-CoA epoxidase subunit PaaE: paaK (K6Q96_19055).
3. 2-(1,2-Epoxy-1,2-dihydrophenyl)acetyl-CoA <=> 2-Oxepin-2(3H)-ylideneacetyl-CoA (R09837, EC 5.3.3.18). Catalysed by 2-(1,2-epoxy-1,2-dihydrophenyl)acetyl-CoA isomerase: paaG (K6Q96_19090).
4. 2-Oxepin-2(3H)-ylideneacetyl-CoA <=> 3-Oxo-5,6-dehydrosuberyl-CoA semialdehyde. 2-Oxepin-2(3H)-ylideneacetyl-CoA + H2O <=> 3-Oxo-5,6-dehydrosuberyl-CoA semialdehyde (R09836, EC 3.3.2.12). Catalysed by oxepin-CoA hydrolase / 3-oxo-5,6-dehydrosuberyl-CoA semialdehyde dehydrogenase: paaZ (K6Q96_19095).
5. 3-Oxo-5,6-dehydrosuberyl-CoA semialdehyde <=> 3-Oxo-5,6-dehydrosuberyl-CoA. 3-Oxo-5,6-dehydrosuberyl-CoA semialdehyde + NADP+ + H2O <=> 3-Oxo-5,6-dehydrosuberyl-CoA + NADPH + H+ (R09820, EC 1.2.1.91). Catalysed by oxepin-CoA hydrolase / 3-oxo-5,6-dehydrosuberyl-CoA semialdehyde dehydrogenase: paaZ.
6. 3-Oxo-5,6-dehydrosuberyl-CoA <=> 5-Carboxy-2-pentenoyl-CoA. 3-Oxo-5,6-dehydrosuberyl-CoA + CoA <=> 5-Carboxy-2-pentenoyl-CoA + Acetyl-CoA (R09839, EC 2.3.1.223). Catalysed by 2-(1,2-epoxy-1,2-dihydrophenyl)acetyl-CoA isomerase: paaG.
7. 5-Carboxy-2-pentenoyl-CoA <=> (3S)-3-Hydroxyadipyl-CoA. 5-Carboxy-2-pentenoyl-CoA + H2O <=> (3S)-3-Hydroxyadipyl-CoA (R06942, EC 4.2.1.17). Catalysed by 3-hydroxyacyl-CoA dehydrogenase / enoyl-CoA hydratase / 3-hydroxybutyryl-CoA epimerase: fadJ (K6Q96_04225); 3-hydroxyacyl-CoA dehydrogenase / enoyl-CoA hydratase / 3-hydroxybutyryl-CoA epimerase / enoyl-CoA isomerase: fadB (K6Q96_00075).
8. (3S)-3-Hydroxyadipyl-CoA <=> 3-Oxoadipyl-CoA. (3S)-3-Hydroxyadipyl-CoA + NAD+ <=> 3-Oxoadipyl-CoA + NADH + H+ (R06941, EC 1.1.1.35). Catalysed by 3-hydroxyacyl-CoA dehydrogenase / enoyl-CoA hydratase / 3-hydroxybutyryl-CoA epimerase: fadJ; 3-hydroxyacyl-CoA dehydrogenase / enoyl-CoA hydratase / 3-hydroxybutyryl-CoA epimerase / enoyl-CoA isomerase: fadB.
9. 3-Oxoadipyl-CoA <=> Succinyl-CoA. Succinyl-CoA + Acetyl-CoA <=> CoA + 3-Oxoadipyl-CoA (R00829, EC 2.3.1.16, 2.3.1.174). Catalysed by acetyl-CoA acyltransferase: fadA (K6Q96_00070), fadI (K6Q96_04220); 3-oxoadipyl-CoA thiolase: pcaF (K6Q96_19080).

[Formaldehyde assimilation, serine pathway (module M00346, partly present)]
1. Glycine <=> L-Serine. 5,10-Methylenetetrahydrofolate + Glycine + H2O <=> Tetrahydrofolate + L-Serine (R00945, EC 2.1.2.1). Catalysed by glycine hydroxymethyltransferase: K6Q96_07365, K6Q96_13380.
2. L-Serine <=> Hydroxypyruvate. L-Serine + Glyoxylate <=> Hydroxypyruvate + Glycine (R00588, EC 2.6.1.45). Catalysed by alanine-glyoxylate transaminase / serine-glyoxylate transaminase / serine-pyruvate transaminase: K6Q96_01450.
3. Hydroxypyruvate <=> D-Glycerate. D-Glycerate + NAD+ <=> Hydroxypyruvate + NADH + H+ (R01388, EC 1.1.1.29). Catalysed by glycerate dehydrogenase: K6Q96_15030.
4. D-Glycerate <=> 2-Phospho-D-glycerate. D-Glycerate + ATP <=> 2-Phospho-D-glycerate + ADP (R08572, EC 2.7.1.165). Catalysed by glycerate 2-kinase: K6Q96_02065; glycerate 2-kinase: K6Q96_20115.
5. 2-Phospho-D-glycerate <=> Phosphoenolpyruvate. 2-Phospho-D-glycerate <=> Phosphoenolpyruvate + H2O (R00658, EC 4.2.1.11). Catalysed by enolase 1/2/3: eno (K6Q96_02550).
6. Phosphoenolpyruvate <=> Oxaloacetate. Reaction R00345 (ppc), as in step 3 of module M00173.
7. Oxaloacetate <=> (S)-Malate. Reaction R00342 (mdh), as in step 8 of module M00982.
8. (S)-Malate <=> L-Malyl-CoA. Reaction R01256. No gene is listed for this step.
9. L-Malyl-CoA <=> Glyoxylate. Reaction R00473. No gene is listed for this step.
10. Glyoxylate <=> Glycine. Reaction R00588 (K6Q96_01450), as in step 2 of module M00346.

[Semi-phosphorylative Entner-Doudoroff pathway, gluconate => glycerate-3P (module M00308, partly present)]
1. D-Gluconic acid <=> 2-Dehydro-3-deoxy-D-gluconate. Reaction R01538. No gene is listed for this step.
2. 2-Dehydro-3-deoxy-D-gluconate <=> 2-Dehydro-3-deoxy-6-phospho-D-gluconate. ATP + 2-Dehydro-3-deoxy-D-gluconate <=> ADP + 2-Dehydro-3-deoxy-6-phospho-D-gluconate (R01541, EC 2.7.1.45). Catalysed by 2-dehydro-3-deoxygluconokinase: K6Q96_05495, K6Q96_21595.
3. 2-Dehydro-3-deoxy-6-phospho-D-gluconate <=> D-Glyceraldehyde 3-phosphate + Pyruvate (R05605, EC 4.1.2.14). Catalysed by 2-dehydro-3-deoxyphosphogluconate aldolase / (4S)-4-hydroxy-2-oxoglutarate aldolase: K6Q96_05500, K6Q96_21600.
4. D-Glyceraldehyde 3-phosphate <=> 3-Phospho-D-glyceroyl phosphate. Reaction R01061 (gap, K6Q96_23480), as in step 3 of module M00165.
5. 3-Phospho-D-glyceroyl phosphate <=> 3-Phospho-D-glycerate. Reaction R01512 (K6Q96_02405), as in step 2 of module M00165.

[Assimilatory nitrate reduction, nitrate => ammonia (module M00531, partly present)]
1. Nitrate <=> Nitrite. Nitrite + Acceptor + H2O <=> Nitrate + Reduced acceptor (R00798, EC 1.7.99.-). Catalysed by assimilatory nitrate reductase catalytic subunit: K6Q96_05950.
2. Nitrite <=> Ammonia. Ammonia + 3 NAD+ + 2 H2O <=> Nitrite + 3 NADH + 3 H+ (R00787, EC 1.7.1.15). Catalysed by nitrite reductase (NADH) large subunit: nirB (K6Q96_05960); nitrite reductase (NADH) small subunit: nirD (K6Q96_05965).

[Further reactions]
Acetyl-CoA <=> Malonyl-CoA. ATP + Acetyl-CoA + HCO3- <=> ADP + Orthophosphate + Malonyl-CoA (R00742, EC 6.4.1.2). Catalysed by acetyl-CoA carboxylase, biotin carboxylase subunit: accC (K6Q96_15815), K6Q96_24360; acetyl-CoA carboxylase carboxyl transferase subunit alpha: accA (K6Q96_03425); acetyl-CoA carboxylase carboxyl transferase subunit beta: accD (K6Q96_04300); acetyl-CoA carboxylase biotin carboxyl carrier protein: accB (K6Q96_15810), K6Q96_24355.
3-Hydroxypropionyl-CoA <=> Propenoyl-CoA. 3-Hydroxypropionyl-CoA <=> Propenoyl-CoA + H2O (R03045, EC 4.2.1.17). Catalysed by 3-hydroxyacyl-CoA dehydrogenase / enoyl-CoA hydratase / 3-hydroxybutyryl-CoA epimerase: fadJ; 3-hydroxyacyl-CoA dehydrogenase / enoyl-CoA hydratase / 3-hydroxybutyryl-CoA epimerase / enoyl-CoA isomerase: fadB.
Propenoyl-CoA <=> Propanoyl-CoA. Propanoyl-CoA + NADP+ <=> Propenoyl-CoA + NADPH + H+ (R00919, EC 1.3.1.-). Catalysed by acrylyl-CoA reductase (NADPH): K6Q96_00065.
Crotonoyl-CoA <=> (S)-3-Hydroxybutanoyl-CoA. (S)-3-Hydroxybutanoyl-CoA <=> Crotonoyl-CoA + H2O (R03026, EC 4.2.1.17). Catalysed by 3-hydroxyacyl-CoA dehydrogenase / enoyl-CoA hydratase / 3-hydroxybutyryl-CoA epimerase: fadJ; 3-hydroxyacyl-CoA dehydrogenase / enoyl-CoA hydratase / 3-hydroxybutyryl-CoA epimerase / enoyl-CoA isomerase: fadB.
(S)-3-Hydroxybutanoyl-CoA <=> Acetoacetyl-CoA. (S)-3-Hydroxybutanoyl-CoA + NAD+ <=> Acetoacetyl-CoA + NADH + H+ (R01975, EC 1.1.1.35). Catalysed by 3-hydroxyacyl-CoA dehydrogenase / enoyl-CoA hydratase / 3-hydroxybutyryl-CoA epimerase: fadJ; 3-hydroxyacyl-CoA dehydrogenase / enoyl-CoA hydratase / 3-hydroxybutyryl-CoA epimerase / enoyl-CoA isomerase: fadB; 3-hydroxyacyl-CoA dehydrogenase: K6Q96_19050.
Acetoacetyl-CoA <=> Acetyl-CoA. 2 Acetyl-CoA <=> CoA + Acetoacetyl-CoA (R00238, EC 2.3.1.16, 2.3.1.9). Catalysed by acetyl-CoA C-acetyltransferase: K6Q96_03225, K6Q96_17350; acetyl-CoA acyltransferase: fadA, fadI.
Acetaldehyde <=> Acetyl-CoA. Acetaldehyde + CoA + NAD+ <=> Acetyl-CoA + NADH + H+ (R00228, EC 1.2.1.10). Catalysed by acetaldehyde dehydrogenase / alcohol dehydrogenase: adhE (K6Q96_05340).
Acetoacetyl-CoA <=> (R)-3-Hydroxybutanoyl-CoA. (R)-3-Hydroxybutanoyl-CoA + NADP+ <=> Acetoacetyl-CoA + NADPH + H+ (R01977, EC 1.1.1.36). Catalysed by acetoacetyl-CoA reductase: K6Q96_03230.
Oxaloacetate + Acetyl-CoA <=> Citrate. Citrate + CoA <=> Acetyl-CoA + H2O + Oxaloacetate (R00351, EC 2.3.3.1, 2.3.3.5). Catalysed by citrate synthase: K6Q96_04940, K6Q96_05755; 2-methylcitrate synthase: prpC.
Isocitrate <=> Oxalosuccinate. Isocitrate + NADP+ <=> Oxalosuccinate + NADPH + H+ (R01899, EC 1.1.1.42). Catalysed by isocitrate dehydrogenase: icd.
Oxalosuccinate <=> 2-Oxoglutarate. Oxalosuccinate <=> 2-Oxoglutarate + CO2 (R00268, EC 1.1.1.42). Catalysed by isocitrate dehydrogenase: icd.
2-Oxoglutarate <=> L-Glutamate. L-Glutamate + NADP+ + H2O <=> 2-Oxoglutarate + Ammonia + NADPH + H+ (R00248, EC 1.4.1.13). Catalysed by glutamate synthase (NADPH) large chain: gltB (K6Q96_14330), gltB (K6Q96_14340); glutamate synthase (NADPH) small chain: K6Q96_14335, K6Q96_14345.
5-Aminopentanoate <=> 5-Oxopentanoate. 5-Aminopentanoate + 2-Oxoglutarate <=> 5-Oxopentanoate + L-Glutamate (R02274, EC 2.6.1.48). Catalysed by 4-aminobutyrate aminotransferase / (S)-3-amino-2-methylpropionate transaminase / 5-aminovalerate transaminase: gabT (K6Q96_24380).
5-Oxopentanoate <=> Glutarate. 5-Oxopentanoate + NAD+ + H2O <=> Glutarate + NADH + H+ (R02401, EC 1.2.1.20). Catalysed by succinate-semialdehyde dehydrogenase / glutarate-semialdehyde dehydrogenase: K6Q96_07910, K6Q96_24375.
(S)-2-Hydroxyglutarate <=> 2-Oxoglutarate. (S)-2-Hydroxyglutarate + Quinone <=> 2-Oxoglutarate + Hydroquinone (R12217, EC 1.1.5.13). Catalysed by (S)-2-hydroxyglutarate dehydrogenase: lhgO (K6Q96_17095).
L-Lysine <=> D-Lysine (R00460, EC 5.1.1.10). Catalysed by amino-acid racemase: K6Q96_09880.
(R)-2-Hydroxyglutarate <=> 2-Oxoglutarate (R13036, EC 1.1.-.-). Catalysed by (R)-2-hydroxyglutarate dehydrogenase: K6Q96_06625.
trans-3-Hydroxycinnamate <=> trans-2,3-Dihydroxycinnamate. trans-3-Hydroxycinnamate + Oxygen + NADH + H+ <=> trans-2,3-Dihydroxycinnamate + H2O + NAD+ (R06787, EC 1.14.13.127). Catalysed by 3-(3-hydroxy-phenyl)propionate hydroxylase: K6Q96_19235.
Acetate <=> Acetyl-CoA. ATP + Acetate + CoA <=> AMP + Diphosphate + Acetyl-CoA (R00235, EC 6.2.1.1). Catalysed by acetyl-CoA synthetase: acs (K6Q96_15795).
Formate + Tetrahydrofolate <=> 10-Formyltetrahydrofolate. Tetrahydrofolate + Formate + ATP <=> ADP + Orthophosphate + 10-Formyltetrahydrofolate (R00943, EC 6.3.4.3). Catalysed by formate--tetrahydrofolate ligase: K6Q96_18035.
10-Formyltetrahydrofolate <=> 5,10-Methenyltetrahydrofolate. 5,10-Methenyltetrahydrofolate + H2O <=> 10-Formyltetrahydrofolate + H+ (R01655, EC 3.5.4.9). Catalysed by methylenetetrahydrofolate dehydrogenase (NADP+) / methenyltetrahydrofolate cyclohydrolase: folD (K6Q96_04615), folD (K6Q96_17375).
5,10-Methenyltetrahydrofolate <=> 5,10-Methylenetetrahydrofolate. 5,10-Methylenetetrahydrofolate + NADP+ <=> 5,10-Methenyltetrahydrofolate + NADPH (R01220, EC 1.5.1.5). Catalysed by methylenetetrahydrofolate dehydrogenase (NADP+) / methenyltetrahydrofolate cyclohydrolase: folD.
5,10-Methylenetetrahydrofolate <=> 5-Methyltetrahydrofolate. 5-Methyltetrahydrofolate + NAD+ <=> 5,10-Methylenetetrahydrofolate + NADH + H+ (R07168, EC 1.5.1.54). Catalysed by methylenetetrahydrofolate reductase (NADH): metF (K6Q96_00920), K6Q96_18030.
Maleic acid <=> Fumarate (R01087, EC 5.2.1.1). Catalysed by maleate isomerase: K6Q96_22290.
(2R)-3-Sulfolactate <=> 3-Sulfopyruvate. (2R)-3-Sulfolactate + NAD+ <=> 3-Sulfopyruvate + NADH + H+ (R07136, EC 1.1.1.37). Catalysed by malate dehydrogenase: mdh.
2-Hydroxy-5-carboxymethylmuconate semialdehyde <=> 5-Carboxymethyl-2-hydroxymuconate. 2-Hydroxy-5-carboxymethylmuconate semialdehyde + NAD+ + H2O <=> 5-Carboxymethyl-2-hydroxymuconate + NADH + H+ (R04418, EC 1.1.1.312). Catalysed by 2-hydroxy-4-carboxymuconate semialdehyde hemiacetal dehydrogenase: K6Q96_09540.
5-Carboxymethyl-2-hydroxymuconate <=> 5-Carboxy-2-oxohept-3-enedioate (R04379, EC 5.3.3.10). Catalysed by 5-carboxymethyl-2-hydroxymuconate isomerase: K6Q96_00815.
D-Fructose 6-phosphate <=> D-Fructose 1,6-bisphosphate. ATP + D-Fructose 6-phosphate <=> ADP + D-Fructose 1,6-bisphosphate (R00756, EC 2.7.1.11). Catalysed by 6-phosphofructokinase 1: pfkA (K6Q96_00775).
Oxaloacetate <=> Phosphoenolpyruvate. ATP + Oxaloacetate <=> ADP + Phosphoenolpyruvate + CO2 (R00341, EC 4.1.1.49). Catalysed by phosphoenolpyruvate carboxykinase (ATP): pckA (K6Q96_16215).
(S)-Malate <=> Pyruvate + CO2. (S)-Malate + NADP+ <=> Pyruvate + CO2 + NADPH + H+ (R00216, EC 1.1.1.40). Catalysed by malate dehydrogenase (oxaloacetate-decarboxylating)(NADP+): K6Q96_00900.
2-Oxo-2,3-dihydrofuran-5-acetate <=> 3-Oxoadipate. 2-Oxo-2,3-dihydrofuran-5-acetate + H2O <=> 3-Oxoadipate (R02991, EC 3.1.1.24). Catalysed by 3-oxoadipate enol-lactonase: K6Q96_24565; 3-oxoadipate enol-lactonase / 4-carboxymuconolactone decarboxylase: K6Q96_19630.
3-(Methylthio)propanoate <=> 3-(Methylthio)propanoyl-CoA. ATP + 3-(Methylthio)propanoate + CoA <=> AMP + Diphosphate + 3-(Methylthio)propanoyl-CoA (R10820, EC 6.2.1.44). Catalysed by 3-(methylthio)propionyl---CoA ligase: K6Q96_06175.
Methanol <=> Formaldehyde. Methanol + 2 Ferricytochrome cL <=> Formaldehyde + 2 Ferrocytochrome cL + 2 H+ (R01146, EC 1.1.2.10). Catalysed by lanthanide-dependent methanol dehydrogenase: K6Q96_15225.
Thiosulfate <=> Sulfate. Thiosulfate + 5 H2O + 8 Ferricytochrome c <=> 2 Sulfate + 8 Ferrocytochrome c + 10 H+ (R10151). Catalysed by sulfur-oxidizing protein SoxY: K6Q96_15220.
Acetaldehyde <=> Acetate. Acetaldehyde + NADP+ + H2O <=> Acetate + NADPH + H+ (R00711, EC 1.2.1.-). Catalysed by aldehyde dehydrogenase: K6Q96_15320.
Glycolate <=> Glyoxylate. Glycolate + Oxygen <=> Glyoxylate + Hydrogen peroxide (R00475, EC 1.1.3.15). Catalysed by glycolate dehydrogenase FAD-linked subunit: K6Q96_21560; glycolate dehydrogenase FAD-binding subunit: glcE (K6Q96_21565); glycolate dehydrogenase iron-sulfur subunit: glcF (K6Q96_21570).
Glycolate <=> Glyoxylate. Glycolate + Acceptor <=> Glyoxylate + Reduced acceptor (R00476, EC 1.1.99.14). Catalysed by glycolate dehydrogenase FAD-linked subunit: K6Q96_21560; glycolate dehydrogenase FAD-binding subunit: glcE; glycolate dehydrogenase iron-sulfur subunit: glcF.
Glycolate <=> Glyoxylate. Glycolate + NAD+ <=> Glyoxylate + NADH + H+ (R00717, EC 1.1.1.29). Catalysed by glycerate dehydrogenase: K6Q96_15030.
Fumarate + Acetoacetate <=> 4-Fumarylacetoacetate. Acetoacetate + Fumarate <=> 4-Fumarylacetoacetate + H2O (R01364, EC 3.7.1.2). Catalysed by fumarylacetoacetate (FAA) hydrolase: K6Q96_15710.
(S)-Malate <=> Glyoxylate. (S)-Malate + CoA <=> Acetyl-CoA + H2O + Glyoxylate (R00472, EC 2.3.3.9). Catalysed by malate synthase: aceB (K6Q96_13620), aceB (K6Q96_20095).
Pyruvate <=> Phosphoenolpyruvate. ATP + Pyruvate <=> ADP + Phosphoenolpyruvate (R00200, EC 2.7.1.40). Catalysed by pyruvate kinase: pyk (K6Q96_11350), pykF (K6Q96_14910).
Pyruvate <=> Acetyl-CoA. Pyruvate + CoA + NAD+ <=> Acetyl-CoA + CO2 + NADH + H+ (R00209, EC 1.2.1.104). Catalysed by pyruvate dehydrogenase E1 component: aceE (K6Q96_02025); dihydrolipoyl dehydrogenase: K6Q96_00960, lpdA (K6Q96_02035); pyruvate dehydrogenase E2 component (dihydrolipoyllysine-residue acetyltransferase): aceF (K6Q96_02030), K6Q96_15935.
Pyruvate <=> Acetyl-CoA. Acetyl-CoA + Formate <=> CoA + Pyruvate (R00212, EC 2.3.1.54). Catalysed by formate C-acetyltransferase: pflB (K6Q96_12640).
Succinate semialdehyde <=> Succinate. Succinate semialdehyde + NAD+ + H2O <=> Succinate + NADH + H+ (R00713, EC 1.2.1.16). Catalysed by succinate-semialdehyde dehydrogenase / glutarate-semialdehyde dehydrogenase: K6Q96_07910, K6Q96_24375.
Succinate semialdehyde <=> Succinate. Succinate semialdehyde + NADP+ + H2O <=> Succinate + NADPH + H+ (R00714, EC 1.2.1.16, 1.2.1.79). Catalysed by succinate-semialdehyde dehydrogenase / glutarate-semialdehyde dehydrogenase: K6Q96_07910, K6Q96_24375.
